KBase model GCF_000019665.1: Glycine, serine and threonine metabolism
Organism: Methylacidiphilum infernorum V4
15 reactions and 17 genes.
The model file names no subsystems; reactions are grouped by the subsystem or pathway that their identifiers have in BiGG, VMH, KEGG or MetaCyc, so a group may be only a fragment of its pathway.

- ATP + L-Aspartate <=> ADP + 4-Phospho-L-aspartate in the cytosol. ATP:L-aspartate 4-phosphotransferase (EC 2.7.2.4), encoded by MINF_RS09210.
- NADPH + H+ + 4-Phospho-L-aspartate => NADP + Phosphate + L-Aspartate4-semialdehyde in the cytosol. L-Aspartate-4-semialdehyde:NADP+ oxidoreductase (phosphorylating) (EC 1.2.1.11), encoded by MINF_RS06465.
- NAD + L-Homoserine <=> NADH + H+ + L-Aspartate4-semialdehyde in the cytosol. L-Homoserine:NAD+ oxidoreductase (EC 1.1.1.3), encoded by MINF_RS03335.
- NADP + L-Homoserine <=> NADPH + H+ + L-Aspartate4-semialdehyde in the cytosol. L-Homoserine:NADP+ oxidoreductase (EC 1.1.1.3), encoded by MINF_RS03335.
- ATP + L-Homoserine <=> ADP + H+ + O-Phospho-L-homoserine in the cytosol. ATP:L-homoserine O-phosphotransferase (EC 2.7.1.39), encoded by MINF_RS10555.
- H2O + O-Phospho-L-homoserine => Phosphate + L-Threonine in the cytosol. O-phospho-L-homoserine phosphate-lyase (adding water;L-threonine-forming) (EC 4.2.3.1, 4.2.99.2), encoded by MINF_RS03330 and MINF_RS05570.
- L-Threonine => NH3 + 2-Oxobutyrate in the cytosol. L-threonine ammonia-lyase (2-oxobutanoate-forming) (EC 4.3.1.19), no gene assigned.
- NAD + 3-Phosphoglycerate <=> NADH + H+ + 3-Phosphonooxypyruvate in the cytosol. 3-Phospho-D-glycerate:NAD+ 2-oxidoreductase (EC 1.1.1.95), encoded by MINF_RS05600.
- 2-Oxoglutarate + phosphoserine <=> L-Glutamate + 3-Phosphonooxypyruvate in the cytosol. 3-Phosphoserine:2-oxoglutarate aminotransferase (EC 2.6.1.52), encoded by MINF_RS02655.
- NAD + Dihydrolipolprotein <=> NADH + H+ + Lipoylprotein in the cytosol. dihydrolipoylprotein:NAD+ oxidoreductase (EC 1.8.1.4), encoded by (MINF_RS05350 and MINF_RS04485) or (MINF_RS09550 and MINF_RS09540) or MINF_RS09540.
- Glycine + H+ + Lipoylprotein => CO2 + S-Aminomethyldihydrolipoylprotein in the cytosol. glycine:lipoylprotein oxidoreductase (decarboxylating and acceptor-aminomethylating) (EC 1.4.4.2), encoded by MINF_RS09550.
- Tetrahydrofolate + S-Aminomethyldihydrolipoylprotein => NH3 + 5-10-Methylenetetrahydrofolate + Dihydrolipolprotein in the cytosol. S-aminomethyldihydrolipoylprotein:(6S)-tetrahydrofolate aminomethyltransferase (ammonia-forming) (EC 2.1.2.10), encoded by MINF_RS09540 and MINF_RS09535.
- H2O + Glycine + 5-10-Methylenetetrahydrofolate <=> L-Serine + Tetrahydrofolate in the cytosol. 5,10-Methylenetetrahydrofolate:glycine hydroxymethyltransferase (EC 2.1.2.1), encoded by MINF_RS07405.
- Pyruvate + L-Serine <=> L-Alanine + Hydroxypyruvate in the cytosol. L-Serine:pyruvate aminotransferase (EC 2.6.1.51), encoded by MINF_RS05930.
- L-Serine + Indoleglycerol phosphate => H2O + L-Tryptophan + Glyceraldehyde3-phosphate in the cytosol. L-serine hydro-lyase [adding 1-C-(indol-3-yl)glycerol 3-phosphate; L-tryptophan and glyceraldehyde-3-phosphate-forming] (EC 4.2.1.20), encoded by MINF_RS08975 and MINF_RS10035.

Genes: MINF_RS05350, MINF_RS04485, MINF_RS09550, MINF_RS09540, MINF_RS09210, MINF_RS07405, MINF_RS03335, MINF_RS06465, MINF_RS05930, MINF_RS10555, MINF_RS03330, MINF_RS05570, MINF_RS05600, MINF_RS09535, MINF_RS08975, MINF_RS10035, MINF_RS02655